One subsystem of KBase model GCF_001042695.1, a genome-scale metabolic model of Scardovia inopinata JCM 12537: 45 reactions and 24 genes.
The model file names no subsystems; reactions are grouped by the subsystem or pathway that their identifiers have in BiGG, VMH, KEGG or MetaCyc, so a group may be only a fragment of its pathway.

1. L-methionine R-oxide transport via ABC system
   H2O [cytosol] + ATP [cytosol] + L-methionine R-oxide [extracellular space] -> ADP [cytosol] + Phosphate [cytosol] + H+ [cytosol] + L-methionine R-oxide [cytosol]
   Genes: SCIP_RS01425 and SCIP_RS01415

2. Lead (Pb+2) ABC transporter
   H2O [cytosol] + ATP [cytosol] + Pb [cytosol] -> ADP [cytosol] + Phosphate [cytosol] + H+ [cytosol] + Pb [extracellular space]
   Genes: SCIP_RS01690 and SCIP_RS07630 and SCIP_RS00745

3. oligopeptide-transporting ATPase, EC 3.6.3.23, 3.A.1.5.-
   H2O [cytosol] + ATP [cytosol] + L-alanylglycine [extracellular space] -> ADP [cytosol] + Phosphate [cytosol] + H+ [cytosol] + L-alanylglycine [cytosol]
   Genes: SCIP_RS04220 or (SCIP_RS04145 and SCIP_RS04170) or (SCIP_RS04230 and SCIP_RS04225 and SCIP_RS04235)

4. Dipeptide transport via ABC system (ala-thr), EC 3.A.1.5.-
   H2O [cytosol] + ATP [cytosol] + ala-L-Thr-L [extracellular space] -> ADP [cytosol] + Phosphate [cytosol] + H+ [cytosol] + ala-L-Thr-L [cytosol]
   Genes: SCIP_RS04220 or (SCIP_RS04145 and SCIP_RS04170) or (SCIP_RS04230 and SCIP_RS04235 and SCIP_RS04225)

5. Dipeptide transport via ABC system (ala-glu), EC 3.A.1.5.-
   H2O [cytosol] + ATP [cytosol] + ala-L-glu-L [extracellular space] -> ADP [cytosol] + Phosphate [cytosol] + H+ [cytosol] + ala-L-glu-L [cytosol]
   Genes: SCIP_RS04220 or (SCIP_RS04145 and SCIP_RS04170) or (SCIP_RS04230 and SCIP_RS04235 and SCIP_RS04225)

6. oligopeptide-transporting ATPase, EC 3.6.3.23, 3.A.1.5.-
   H2O [cytosol] + ATP [cytosol] + Cys-Gly [extracellular space] -> ADP [cytosol] + Phosphate [cytosol] + H+ [cytosol] + Cys-Gly [cytosol]
   Genes: SCIP_RS04220 or (SCIP_RS04145 and SCIP_RS04170) or (SCIP_RS04230 and SCIP_RS04235 and SCIP_RS04225)

7. oligopeptide-transporting ATPase, EC 3.6.3.23, 3.A.1.5.-
   H2O [cytosol] + ATP [cytosol] + Gly-Met [extracellular space] -> ADP [cytosol] + Phosphate [cytosol] + H+ [cytosol] + Gly-Met [cytosol]
   Genes: SCIP_RS04220 or (SCIP_RS04145 and SCIP_RS04170) or (SCIP_RS04230 and SCIP_RS04235 and SCIP_RS04225)

8. oligopeptide-transporting ATPase, EC 3.6.3.23, 3.A.1.5.-
   H2O [cytosol] + ATP [cytosol] + ala-L-asp-L [extracellular space] -> ADP [cytosol] + Phosphate [cytosol] + H+ [cytosol] + ala-L-asp-L [cytosol]
   Genes: SCIP_RS04220 or (SCIP_RS04145 and SCIP_RS04170) or (SCIP_RS04230 and SCIP_RS04225 and SCIP_RS04235)

9. Gly-Phe ABC transporters, EC 3.A.1.5.-
   H2O [cytosol] + ATP [cytosol] + Gly-Phe [extracellular space] -> ADP [cytosol] + Phosphate [cytosol] + H+ [cytosol] + Gly-Phe [cytosol]
   Genes: SCIP_RS04220 or (SCIP_RS04145 and SCIP_RS04170) or (SCIP_RS04230 and SCIP_RS04225 and SCIP_RS04235)

10. Gly-Cys ABC transporters, EC 3.A.1.5.-
   H2O [cytosol] + ATP [cytosol] + Gly-Cys [extracellular space] -> ADP [cytosol] + Phosphate [cytosol] + H+ [cytosol] + Gly-Cys [cytosol]
   Genes: SCIP_RS04220 or (SCIP_RS04145 and SCIP_RS04170) or (SCIP_RS04230 and SCIP_RS04225 and SCIP_RS04235)

11. Xanthine ion-coupled transport, EC 2.A.40.-.-
   H+ [extracellular space] + XAN [extracellular space] <-> H+ [cytosol] + XAN [cytosol]
   Genes: SCIP_RS02960

12. oligopeptide-transporting ATPase, EC 3.6.3.23, 3.A.1.5.-
   H2O [cytosol] + ATP [cytosol] + Gly-Gln [extracellular space] -> ADP [cytosol] + Phosphate [cytosol] + H+ [cytosol] + Gly-Gln [cytosol]
   Genes: SCIP_RS04220 or (SCIP_RS04145 and SCIP_RS04170) or (SCIP_RS04230 and SCIP_RS04225 and SCIP_RS04235)

13. allantoin transport in via proton symport
   H+ [extracellular space] + Allantoin [extracellular space] <-> H+ [cytosol] + Allantoin [cytosol]
   Genes: SCIP_RS00480

14. riboflavin transport in via proton symport
   H+ [extracellular space] + Riboflavin [extracellular space] <-> H+ [cytosol] + Riboflavin [cytosol]
   Genes: SCIP_RS02450

15. cytosine transport in via proton symport
   H+ [extracellular space] + Cytosine [extracellular space] <-> H+ [cytosol] + Cytosine [cytosol]
   Genes: SCIP_RS00480

16. Thiamine transporter
   H+ [extracellular space] + Thiamin [extracellular space] <-> H+ [cytosol] + Thiamin [cytosol]
   Genes: SCIP_RS00480

17. monosaccharide-transporting ATPase, EC 3.6.3.17
   H2O [cytosol] + ATP [cytosol] + Thyminose [extracellular space] -> ADP [cytosol] + Phosphate [cytosol] + H+ [cytosol] + Thyminose [cytosol]
   Genes: SCIP_RS05535 and SCIP_RS05530 and SCIP_RS05540

18. L-tryptophan transport in via proton symport, EC 2.A.3.1.-
   L-Tryptophan [extracellular space] + H+ [extracellular space] <-> L-Tryptophan [cytosol] + H+ [cytosol]
   Genes: SCIP_RS00365

19. Gly-Try ABC transporters, EC 3.A.1.5.-
   H2O [cytosol] + ATP [cytosol] + Gly-Tyr [extracellular space] -> ADP [cytosol] + Phosphate [cytosol] + H+ [cytosol] + Gly-Tyr [cytosol]
   Genes: SCIP_RS04220 or (SCIP_RS04145 and SCIP_RS04170) or (SCIP_RS04230 and SCIP_RS04225 and SCIP_RS04235)

20. Proton sodium antiport
   H+ [cytosol] + Na+ [extracellular space] <-> H+ [extracellular space] + Na+ [cytosol]
   Genes: SCIP_RS04785 or SCIP_RS03295 or SCIP_RS03295

21. cobalt transport in/out via permease (no H+)
   Co2+ [cytosol] <-> Co2+ [extracellular space]
   Genes: SCIP_RS04850

22. L-methionine S-oxide transport via ABC system
   H2O [cytosol] + ATP [cytosol] + L-Methionine S-oxide [extracellular space] -> ADP [cytosol] + Phosphate [cytosol] + H+ [cytosol] + L-Methionine S-oxide [cytosol]
   Genes: SCIP_RS01425 and SCIP_RS01415

23. chlorideion transport out via diffusion
   Cl- [cytosol] <-> Cl- [extracellular space]
   Genes: SCIP_RS06990 and SCIP_RS03760

24. oligopeptide-transporting ATPase, EC 3.6.3.23, 3.A.1.5.-
   H2O [cytosol] + ATP [cytosol] + Ala-Leu [extracellular space] -> ADP [cytosol] + Phosphate [cytosol] + H+ [cytosol] + Ala-Leu [cytosol]
   Genes: SCIP_RS04220 or (SCIP_RS04145 and SCIP_RS04170) or (SCIP_RS04230 and SCIP_RS04235 and SCIP_RS04225)

25. oligopeptide-transporting ATPase, EC 3.6.3.23
   H2O [cytosol] + ATP [cytosol] + gly-asp-L [extracellular space] -> ADP [cytosol] + Phosphate [cytosol] + H+ [cytosol] + gly-asp-L [cytosol]
   Genes: SCIP_RS04220 or (SCIP_RS04145 and SCIP_RS04170) or (SCIP_RS04230 and SCIP_RS04235 and SCIP_RS04225)

26. Hypoxanthine ion-coupled transport
   H+ [extracellular space] + HYXN [extracellular space] <-> H+ [cytosol] + HYXN [cytosol]
   Genes: SCIP_RS05690

27. Dipeptide transport via ABC system (gly-pro-L), EC 3.A.1.5.-
   H2O [cytosol] + ATP [cytosol] + gly-pro-L [extracellular space] -> ADP [cytosol] + Phosphate [cytosol] + H+ [cytosol] + gly-pro-L [cytosol]
   Genes: SCIP_RS04220 or (SCIP_RS04145 and SCIP_RS04170) or (SCIP_RS04230 and SCIP_RS04225 and SCIP_RS04235)

28. D-ribose transport out via ABC system, EC 3.A.1.2.-
   H2O [cytosol] + ATP [cytosol] + D-Ribose [cytosol] -> ADP [cytosol] + Phosphate [cytosol] + H+ [cytosol] + D-Ribose [extracellular space]
   Genes: SCIP_RS05535 and SCIP_RS05530 and SCIP_RS05540

29. Gly-Leu ABC transporters, EC 3.A.1.5.-
   H2O [cytosol] + ATP [cytosol] + Gly-Leu [extracellular space] -> ADP [cytosol] + Phosphate [cytosol] + H+ [cytosol] + Gly-Leu [cytosol]
   Genes: SCIP_RS04220 or (SCIP_RS04145 and SCIP_RS04170) or (SCIP_RS04230 and SCIP_RS04225 and SCIP_RS04235)

30. TYRt6, EC 2.A.3.1.-
   H+ [extracellular space] + L-Tyrosine [extracellular space] <-> H+ [cytosol] + L-Tyrosine [cytosol]
   Genes: SCIP_RS00365

31. O2 transport via diffusion
   O2 [extracellular space] <-> O2 [cytosol]

32. Dipeptide transport via ABC system (gly-glu)
   H2O [cytosol] + ATP [cytosol] + gly-glu-L [extracellular space] -> ADP [cytosol] + Phosphate [cytosol] + H+ [cytosol] + gly-glu-L [cytosol]
   Genes: SCIP_RS04220 or (SCIP_RS04145 and SCIP_RS04170) or (SCIP_RS04230 and SCIP_RS04225 and SCIP_RS04235)

33. oligopeptide-transporting ATPase, EC 3.6.3.23, 3.A.1.5.-
   H2O [cytosol] + ATP [cytosol] + Ala-Gln [extracellular space] -> ADP [cytosol] + Phosphate [cytosol] + H+ [cytosol] + Ala-Gln [cytosol]
   Genes: SCIP_RS04220 or (SCIP_RS04145 and SCIP_RS04170) or (SCIP_RS04230 and SCIP_RS04235 and SCIP_RS04225)

34. Uracil permease, EC 2.A.40.-.-
   H+ [extracellular space] + Uracil [extracellular space] <-> H+ [cytosol] + Uracil [cytosol]
   Genes: SCIP_RS00480

35. Dipeptide transport via ABC system (met-ala), EC 3.A.1.5.-
   H2O [cytosol] + ATP [cytosol] + met-L-ala-L [extracellular space] -> ADP [cytosol] + Phosphate [cytosol] + H+ [cytosol] + met-L-ala-L [cytosol]
   Genes: SCIP_RS04220 or (SCIP_RS04145 and SCIP_RS04170) or (SCIP_RS04230 and SCIP_RS04225 and SCIP_RS04235)

36. Dipeptide transport via ABC system (gly-asn), EC 3.A.1.5.-
   H2O [cytosol] + ATP [cytosol] + gly-asn-L [extracellular space] -> ADP [cytosol] + Phosphate [cytosol] + H+ [cytosol] + gly-asn-L [cytosol]
   Genes: SCIP_RS04220 or (SCIP_RS04145 and SCIP_RS04170) or (SCIP_RS04230 and SCIP_RS04225 and SCIP_RS04235)

37. oligopeptide-transporting ATPase, EC 3.6.3.23, 3.A.1.5.-
   H2O [cytosol] + ATP [cytosol] + Ala-His [extracellular space] -> ADP [cytosol] + Phosphate [cytosol] + H+ [cytosol] + Ala-His [cytosol]
   Genes: SCIP_RS04220 or (SCIP_RS04145 and SCIP_RS04170) or (SCIP_RS04230 and SCIP_RS04235 and SCIP_RS04225)

38. PHEt6, EC 2.A.3.1.-
   L-Phenylalanine [extracellular space] + H+ [extracellular space] <-> L-Phenylalanine [cytosol] + H+ [cytosol]
   Genes: SCIP_RS00365

39. CO2 transporter via diffusion
   CO2 [extracellular space] <-> CO2 [cytosol]

40. sulfate transport in via proton symport, EC 2.A.53.-.-
   Sulfate [extracellular space] + H+ [extracellular space] -> Sulfate [cytosol] + H+ [cytosol]

41. Ammonia transport via diffusion
   NH3 [extracellular space] -> NH3 [cytosol]

42. Copper transport via ABC system
   H2O [cytosol] + ATP [cytosol] + Cu2+ [extracellular space] -> ADP [cytosol] + Phosphate [cytosol] + Cu2+ [cytosol] + H+ [cytosol]
   Genes: SCIP_RS01690 and SCIP_RS00745 and SCIP_RS07630

43. Copper-transporting ATPase, EC 3.6.3.-, 3.6.3.4, 3.A.3.-.-
   H2O [cytosol] + ATP [cytosol] + Cu2+ [cytosol] -> ADP [cytosol] + Phosphate [cytosol] + Cu2+ [extracellular space] + H+ [cytosol]
   Genes: SCIP_RS01690 and SCIP_RS00745 and SCIP_RS07630

44. Mg2+-importing ATPase, EC 3.6.3.2, 7.2.2.m
   H2O [cytosol] + ATP [cytosol] + Mg [extracellular space] -> ADP [cytosol] + Phosphate [cytosol] + H+ [cytosol] + Mg [cytosol]

45. magnesium transport in/out via permease (no H+), EC 1.A.35.-.-
   Mg [cytosol] <-> Mg [extracellular space]
   Genes: SCIP_RS04850

Subsystem: Transport